One subsystem of newOryzae (nachonase/corOryzae), a genome-scale metabolic model of an organism or community that the file does not name: 4 reactions and 6 genes.

- s-adenosyl-l-methionine + 2-(3-amino-3-carboxypropyl)-l-histidine => s-adenosyl-l-homocysteine + 2-[3-carboxy-3-(methylammonio)propyl]-l-histidine in the cytosol. Diphthine synthase (EC 2.1.1.98), encoded by OAory_01076830. Included by getModelFromHomology
- s-adenosyl-l-homocysteine => adenosine + l-homocysteine in the cytosol. Adenosylhomocysteinase (EC 3.3.1.1), encoded by OAory_01103860. Included by getModelFromHomology
- l-cysteine + o-phospho-l-homoserine => l-cystathionine + succinate in the cytosol. Cystathionine gamma-synthase (EC 2.5.1.48), encoded by OAory_01057210 or OAory_01070950 or OAory_01101860. Included by getModelFromHomology
- 5'-s-methyl-5'-thioadenosine + phosphate => adenine + s-methyl-5-thio-d-ribose 1-phosphate in the cytosol. S-methyl-5-thioadenosine phosphorylase (EC 2.4.2.28), encoded by OAory_01110130. Included by getModelFromHomology

Subsystem: Methionine metabolism